Cardiolipin Biosynthesis CL(8:0/8:0/a-13:0/i-24:0) (SMP0288655, PW290536)

Organism: Homo sapiens
Category: Metabolite Pathway / Metabolic

Summary
Cardiolipin (CL) is an important component of the inner mitochondrial membrane where it constitutes about 20% of the total lipid composition. It is essential for the optimal function of numerous enzymes that are involved in mitochondrial energy metabolism (Wikipedia). Cardiolipin biosynthesis occurs mainly in the mitochondria, but there also exists an alternative synthesis route for CDP-diacylglycerol that takes place in the endoplasmic reticulum. This second route may supplement this pathway. All membrane-localized enzymes are coloured dark green in the image. First, dihydroxyacetone phosphate (or glycerone phosphate) from glycolysis is used by the cytosolic enzyme glycerol-3-phosphate dehydrogenase [NAD(+)] to synthesize sn-glycerol 3-phosphate. Second, the mitochondrial outer membrane enzyme glycerol-3-phosphate acyltransferase esterifies an acyl-group to the sn-1 position of sn-glycerol 3-phosphate to form 1-acyl-sn-glycerol 3-phosphate (lysophosphatidic acid or LPA). Third, the enzyme 1-acyl-sn-glycerol-3-phosphate acyltransferase converts LPA into phosphatidic acid (PA or 1,2-diacyl-sn-glycerol 3-phosphate) by esterifying an acyl-group to the sn-2 position of the glycerol backbone. PA is then transferred to the inner mitochondrial membrane to continue cardiolipin synthesis. Fourth, magnesium-dependent phosphatidate cytidylyltransferase catalyzes the conversion of PA into CDP-diacylglycerol. Fifth, CDP-diacylglycerol--glycerol-3-phosphate 3-phosphatidyltransferase synthesizes phosphatidylglycerophosphate (PGP). Sixth, phosphatidylglycerophosphatase and protein-tyrosine phosphatase dephosphorylates PGP to form phosphatidylglycerol (PG). Last, cardiolipin synthase catalyzes the synthesis of cardiolipin by transferring a phosphatidyl group from a second CDP-diacylglycerol to PG. It requires a divalent metal cation cofactor.

Proteins
Glycerol-3-phosphate dehydrogenase [NAD(+)], cytoplasmic (GPD1, P21695); 1-Acyl-sn-glycerol-3-phosphate acyltransferase epsilon (AGPAT5, Q9NUQ2); Phosphatidate cytidylyltransferase 2 (CDS2, O95674); CDP-diacylglycerol--glycerol-3-phosphate 3-phosphatidyltransferase, mitochondrial (PGS1, Q32NB8); Phosphatidylglycerophosphatase and protein-tyrosine phosphatase 1 (PTPMT1, Q8WUK0); Cardiolipin synthase (CRLS1, Q9UJA2); Glycerol-3-phosphate acyltransferase

Genes in the diagram
GPAM

Metabolites
CDP-DG(a-13:0/i-24:0); Coenzyme A; Cytidine monophosphate; Cytidine triphosphate; Dihydroxyacetone phosphate; Glycerol 3-phosphate; Hydrogen Ion; LysoPA(8:0/0:0); NAD; NADH; Octanoyl-CoA; PA(8:0/8:0); PG(16:0/16:0); Phosphate; Pyrophosphate; Water

Reactions among these elements
1. Dihydroxyacetone phosphate + NADH => Glycerol 3-phosphate + NAD; catalysed by Glycerol-3-phosphate dehydrogenase [NAD(+)], cytoplasmic (GPD1)
2. Octanoyl-CoA + Glycerol 3-phosphate => Coenzyme A + LysoPA(8:0/0:0); catalysed by Glycerol-3-phosphate acyltransferase (GPAM)
3. LysoPA(8:0/0:0) + Octanoyl-CoA => Coenzyme A + PA(8:0/8:0); catalysed by 1-Acyl-sn-glycerol-3-phosphate acyltransferase epsilon

References
PMID 16678169, PMID 21173190, PMID 22409430, PMID 18238778, PMID 16460752, PMID 24549054, PMID 7772607, PMID 14702039, PMID 17974005